Clostridium difficile R20291 (klfurtado/2024_Cdiff_Mucus_Paper): Peptidoglycan biosynthesis
Organism: Clostridioides difficile R20291
7 reactions and 6 genes.
The model file names no subsystems; reactions are grouped by the subsystem or pathway that their identifiers have in BiGG, VMH, KEGG or MetaCyc, so a group may be only a fragment of its pathway.

1. UDP-N-acetylmuramoyl-L-alanyl-D-glutamate:L-lysine gamma-ligase (ADP-forming) (rxn02009_c), EC 6.3.2.7
   ATP + L-Lysine + UDP-N-acetylmuramoyl-L-alanyl-D-glutamate -> ADP + Phosphate + H+ + UDP-N-acetylmuramoyl-L-alanyl-D-glutamyl-L-lysine  (cytosol)
   Genes: 645463.3.peg.3495

2. UDP-N-acetylmuramoyl-tripeptide---D-alanyl-D-alanine ligase (rxn03141_c), EC 6.3.2.10
   ATP + Ala-Ala + UDP-N-acetylmuramoyl-L-alanyl-D-glutamyl-L-lysine -> ADP + Phosphate + H+ + UDPMurAc(oyl-L-Ala-D-gamma-Glu-L-Lys-D-Ala-D-Ala)  (cytosol)
   Genes: 645463.3.peg.2703

3. UDPMurAc(oyl-L-Ala-D-gamma-Glu-L-Lys-D-Ala-D-Ala):undecaprenyl-phosphate phospho-N-acetylmuramoyl-pentapeptide-transferase (rxn03903_c), EC 2.7.8.13
   Undecaprenylphosphate + UDPMurAc(oyl-L-Ala-D-gamma-Glu-L-Lys-D-Ala-D-Ala) -> UMP + MurAc(oyl-L-Ala-D-gamma-Glu-L-Lys-D-Ala-D-Ala)-diphospho- undecaprenol  (cytosol)
   Genes: 645463.3.peg.2702

4. UDP-N-acetyl-D-glucosamine:N-acetyl-alpha-D-muramyl(oyl-L-Ala-gamma-D-Glu-L-Lys-D-Ala-D-Ala)-diphosphoundecaprenol 4-beta-N-acetylglucosaminlytransferase (rxn03933_c), EC 2.4.1.227
   UDP-N-acetylglucosamine + MurAc(oyl-L-Ala-D-gamma-Glu-L-Lys-D-Ala-D-Ala)-diphospho- undecaprenol -> UDP + Undecaprenyl-diphospho-N-acetylmuramoyl-(N-acetylglucosamine)-L-alanyl-gamma-D-glutamyl-L-lysyl-D-alanyl-D-alanine  (cytosol)
   Genes: 645463.3.peg.2699

5. Undecaprenyl-diphosphate phosphohydrolase (rxn03901_c), EC 3.6.1.27
   H2O + Bactoprenyl diphosphate -> Phosphate + 2 H+ + Undecaprenylphosphate  (cytosol)
   Genes: 645463.3.peg.1250 or 645463.3.peg.2985

6. UDP-N-acetylmuramoyl-L-alanyl-gamma-D-glutamyl-meso-2,6-diaminopimeloyl-D-alanyl-D-alanine:undecaprenyl-phosphate phospho-N-acetylmuramoyl-pentapeptide-transferase (rxn03904_c), EC 2.7.8.13
   Undecaprenylphosphate + UDP-N-acetylmuramoyl-L-alanyl-D-glutamyl-6-carboxy-L-lysyl-D-alanyl- D-alanine -> UMP + Undecaprenyl-diphospho-N-acetylmuramoyl-L-alanyl-D-glutamyl-meso-2-6-diaminopimeloyl-D-alanyl-D-alanine  (cytosol)
   Genes: 645463.3.peg.2702

7. UDP-N-acetyl-D-glucosamine:undecaprenyl-diphospho-N-acetylmuramoyl-L-alanyl-gamma-D-glutamyl-meso-2,6-diaminopimeloyl-D-alanyl-D-alanine 4-beta-N-acetylglucosaminlytransferase (rxn03408_c), EC 2.4.1.227
   UDP-N-acetylglucosamine + Undecaprenyl-diphospho-N-acetylmuramoyl-L-alanyl-D-glutamyl-meso-2-6-diaminopimeloyl-D-alanyl-D-alanine -> UDP + Undecaprenyl-diphospho-N-acetylmuramoyl--N-acetylglucosamine-L-ala-D-glu-meso-2-6-diaminopimeloyl-D-ala-D-ala  (cytosol)
   Genes: 645463.3.peg.2699

Genes: 645463.3.peg.2699, 645463.3.peg.2702, 645463.3.peg.3495, 645463.3.peg.1250, 645463.3.peg.2985, 645463.3.peg.2703